AGORA2 Escherichia coli ARS4 2123: Reactions with no subsystem
Organism: Escherichia coli ARS4 2123
41 reactions and 19 genes.

1. ATP synthase (four protons for one ATP), periplasmatic
   ADP [cytosol] + 4 H+ [periplasm] + phosphate [cytosol] -> ATP [cytosol] + H2O [cytosol] + 3 H+ [cytosol]

2. cytochrome oxidase bd (ubiquinol-8: 2 protons), periplasmatic
   2 H+ [cytosol] + 0.5 O2 [cytosol] + Ubiquinol-8 [cytosol] -> H2O [cytosol] + 2 H+ [periplasm] + Ubiquinone-8 [cytosol]

3. formate dehydrogenase (quinone-8: 2 protons), periplasmatic
   Formate [cytosol] + 3 H+ [cytosol] + Ubiquinone-8 [cytosol] -> CO2 [cytosol] + 2 H+ [periplasm] + Ubiquinol-8 [cytosol]

4. FMNH2-dependent monooxygenase, EC 1.14.14.5
   Reduced FMN + Isethionic acid + O2 -> FMN + glycolaldehyde + H2O + H+ + Sulfite  (cytosol)
   Genes: ECARS42123_RS18165 or WP_000055963.1

5. FMNH2-dependent monooxygenase (methanesulfonate), EC 1.14.14.34, 1.14.14.5, 1.14.14.
   Reduced FMN + methanesulfonate + O2 -> formaldehyde + FMN + H2O + H+ + Sulfite  (cytosol)
   Genes: ECARS42123_RS18165 or WP_000055963.1

6. FMNH2-dependent monooxygenase (ethanesulfonate)
   ethanesulfonate + Reduced FMN + O2 -> Acetaldehyde + FMN + H2O + H+ + Sulfite  (cytosol)
   Genes: WP_000055963.1 or ECARS42123_RS18165

7. FMNH2-dependent monooxygenase (butanesulfonate), EC 1.14.14.5
   butanesulfonate + Reduced FMN + O2 -> Butanal + FMN + H2O + H+ + Sulfite  (cytosol)
   Genes: ECARS42123_RS18165 or WP_000055963.1

8. FMN-dependent monooxygenase (hexanesulfonate)
   Reduced FMN + hexanesulfonate + O2 -> FMN + H2O + H+ + hexanal + Sulfite  (cytosol)
   Genes: WP_000055963.1 or ECARS42123_RS18165

9. FMNH2-dependent monooxygenase (sulfoacetate)
   Reduced FMN + O2 + sulfoacetate -> FMN + glyoxylate + H2O + H+ + Sulfite  (cytosol)
   Genes: ECARS42123_RS18165 or WP_000055963.1

10. Fe2 NAD oxidoreductase
   2 Fe2+ + H+ + NAD+ <-> 2 Fe3+ + NADH  (cytosol)
   Genes: ECARS42123_RS19085

11. bio1
   0.0030965 10-Formyltetrahydrofolate + 0.0030965 2-Demethylmenaquinone 8 + 0.0030965 5-Methyltetrahydrofolate + 0.0030965 acyl carrier protein + 0.025011 Peptidoglycan polymer (n subunits) + 0.0030965 Adenosylcobalamin + 0.42793 L-alanine + 0.0030965 S-Adenosyl-L-methionine + 0.2467 L-arginine + 0.20083 L-asparagine + 0.20083 L-aspartate + 40.1102 ATP + 0.0030965 calcium(2+) + 0.0030965 Chloride + 0.010648 cardiolipin (tetraoctadecanoyl, n-C18:0) + 0.010648 cardiolipin (14-methyl-hexadecanoyl, anteiso-C17) + 0.010648 cardiolipin (15-methyl-hexadecanoyl, iso-C17) + 0.0030965 CoA + 0.0030965 Co2+ + 0.025011 core oligosaccharide lipid A + 0.084104 CTP + 0.0030965 Cu2+ + 0.076147 L-cysteine + 0.01586 dATP + 0.016181 dCTP + 0.016181 dGTP + DNA replication + 0.02504 dTDP-L-rhamnose + 0.01586 dTTP + 0.0030965 FAD + 0.0030965 Fe2+ + 0.0030965 Fe3+ + 0.21909 L-glutamine + 0.21909 L-glutamate + 0.50987 Glycine + 0.0030965 Reduced glutathione + 0.13541 GTP + 35.5403 H2O + 0.079264 L-histidine + 0.2418 L-isoleucine + 0.0030965 potassium + 0.02504 KDO(2)-lipid IV(A) with laurate + 0.37539 L-leucine + 0.28544 L-lysine + 0.1278 L-methionine + 0.0030965 magnesium + 0.0030965 Mn2+ + 0.0030965 Menaquinone 8 + 0.0030965 NAD+ + 0.0030965 NADP+ + 0.010648 phosphatidylethanolamine (dioctadecanoyl, n-C18:0) + 0.010648 Phosphatidylethanolamine (14-methyl-hexadecanoyl, anteiso-C17) + 0.010648 Phosphatidylethanolamine (15-methyl-hexadecanoyl, iso-C17) + 0.010648 Phosphatidylglycerol (dioctadecanoyl, n-C18:0) + 0.010648 Phosphatidylglycerol (14-methyl-hexadecanoyl, anteiso-C17) + 0.010648 Phosphatidylglycerol (15-methyl-hexadecanoyl, iso-C17) + 0.15452 L-phenylalanine + 0.0030965 Protoheme + 0.18435 L-proline + Protein biosynthesis + 0.0030965 Putrescine + 0.0030965 Pyridoxal 5-phosphate + 0.0030965 Ubiquinone-8 + 0.0030965 Riboflavin + RNA transcription + 0.17946 L-serine + 0.0030965 Siroheme + 0.0030965 sulfate + 0.0030965 Spermidine + 0.0030965 5,6,7,8-Tetrahydrofolate + 0.0030965 Thiamine diphosphate + 0.21107 L-threonine + 0.047202 L-tryptophan + 0.12068 L-tyrosine + 0.025011 Undecaprenyl diphosphate + 0.090832 UTP + 0.35223 L-valine + 0.0030965 Zinc -> 0.025011 Peptidoglycan polymer (n-1 subunits) + 40 ADP + 0.0030965 apoprotein + Produced biomass + 0.0030965 Cobinamide + 0.0030965 5,6-Dimethylbenzimidazole + 40 H+ + 39.9969 phosphate + 0.4846 Diphosphate  (cytosol)

12. flavin reductase (NAD), EC 1.5.1.36, 1.5.1.41
   H+ + NADH + Riboflavin -> NAD+ + Reduced riboflavin  (cytosol)
   Genes: ECARS42123_RS20270

13. frdo, EC 1.18.1.2
   Reduced ferredoxin + NADP+ -> Oxidized ferredoxin + H+ + NADPH  (cytosol)
   Genes: ECARS42123_RS02965 or WP_000796341.1

14. hydrogen:ferredoxin oxidoreductase, EC 1.12.7.2
   Reduced ferredoxin -> Oxidized ferredoxin + Hydrogen  (cytosol)

15. hydrogenase (ubiquinone-8: 2 protons), periplasmatic
   Hydrogen [cytosol] + 2 H+ [cytosol] + Ubiquinone-8 [cytosol] -> 2 H+ [periplasm] + Ubiquinol-8 [cytosol]

16. Hydrogenase (menaquinone8: 2 protons), periplasmatic
   Hydrogen [cytosol] + 2 H+ [cytosol] + Menaquinone 8 [cytosol] -> 2 H+ [periplasm] + Menaquinol 8 [cytosol]

17. Cytochrome oxidase, proton pump (Menaquinol), periplasmatic
   4 H+ [cytosol] + Menaquinol 8 [cytosol] + 0.5 O2 [cytosol] -> H2O [cytosol] + 4 H+ [periplasm] + Menaquinone 8 [cytosol]

18. NADH dehydrogenase (menaquinone-8 & 0 protons), EC 1.6.5.3
   H+ + Menaquinone 8 + NADH -> Menaquinol 8 + NAD+  (cytosol)
   Genes: ECARS42123_RS16745 or WP_001295966.1

19. cytochrome oxidase bd (menaquinol-8: 2 protons), periplasmatic
   2 H+ [cytosol] + Menaquinol 8 [cytosol] + 0.5 O2 [cytosol] -> H2O [cytosol] + 2 H+ [periplasm] + Menaquinone 8 [cytosol]

20. Dimethyl sulfoxide reductase (Menaquinol 8), EC 1.8.5.3
   Dimethyl sulfoxide + Menaquinol 8 -> Dimethyl sulfide + H2O + Menaquinone 8  (cytosol)
   Genes: ECARS42123_RS18340 and ECARS42123_RS18350 and ECARS42123_RS18345

21. Dimethyl sulfoxide reductase (Menaquinol), periplasmatic
   Dimethyl sulfoxide [periplasm] + Menaquinol 8 [cytosol] -> Dimethyl sulfide [periplasm] + H2O [periplasm] + Menaquinone 8 [cytosol]

22. Ammonia-forming cytochrome c nitrite reductase, periplasmic (Menaquinol), periplasmatic
   2 H+ [periplasm] + 3 Menaquinol 8 [cytosol] + Nitrite [periplasm] -> 2 H2O [periplasm] + 3 Menaquinone 8 [cytosol] + Ammonium [periplasm]

23. Nitrate reductase (Menaquinol-8), periplasmatic
   2 H+ [cytosol] + Menaquinol 8 [cytosol] + Nitrate [cytosol] -> H2O [cytosol] + 2 H+ [periplasm] + Menaquinone 8 [cytosol] + Nitrite [cytosol]

24. nitrite Reductase (NADH), EC 1.7.1.15
   5 H+ + 3 NADH + Nitrite -> 2 H2O + 3 NAD+ + Ammonium  (cytosol)
   Genes: 1005563.3.3696_50.peg

25. Nitrite reductase (NADP), EC 1.7.1.4
   5 H+ + 3 NADPH + Nitrite -> 2 H2O + 3 NADP+ + Ammonium  (cytosol)
   Genes: 1005563.3.3696_50.peg

26. Cytochrome c nitrite reductase, EC 1.7.2.2
   6 Ferricytochrome c + 2 H2O + Ammonium <-> 6 Ferrocytochrome C + 8 H+ + Nitrite  (cytosol)
   Genes: ECARS42123_RS27860 or ECARS42123_RS02165

27. Respiratory nitrate reductase, periplasmic (Menaquinol), periplasmatic
   Menaquinol 8 [cytosol] + Nitrate [periplasm] -> H2O [periplasm] + Menaquinone 8 [cytosol] + Nitrite [periplasm]

28. Ammonia-forming cytochrome c nitrite reductase, periplasmic (Ubiquinol), periplasmatic
   2 H+ [periplasm] + Nitrite [periplasm] + 3 Ubiquinol-8 [cytosol] -> 2 H2O [periplasm] + Ammonium [periplasm] + 3 Ubiquinone-8 [cytosol]

29. Trimethylamine N-oxide reductase (menaquinol 8), EC 1.6.6.9
   H+ + Menaquinol 8 + Trimethylamine N-oxide -> H2O + Menaquinone 8 + trimethylamine  (cytosol)
   Genes: ECARS42123_RS18350 and ECARS42123_RS18345 and ECARS42123_RS18340

30. Trimethylamine N-oxide reductase menaquinol 8 (extracellular) irreversible, periplasmatic
   H+ [periplasm] + Menaquinol 8 [cytosol] + Trimethylamine N-oxide [periplasm] -> H2O [periplasm] + Menaquinone 8 [cytosol] + trimethylamine [periplasm]

31. Trimethylamine N-oxide reductase demethylmenaquinol 8 (extracellular), periplasmatic
   2-Demethylmenaquinol 8 [cytosol] + H+ [periplasm] + Trimethylamine N-oxide [periplasm] <-> 2-Demethylmenaquinone 8 [cytosol] + H2O [periplasm] + trimethylamine [periplasm]

32. Hydrogenase (Demethylmenaquinone-8: 2 protons), EC 1.12.99.6
   2-Demethylmenaquinone 8 + Hydrogen -> 2-Demethylmenaquinol 8  (cytosol)
   Genes: (ECARS42123_RS17540 or ECARS42123_RS07360) and (ECARS42123_RS07375 or ECARS42123_RS17535)

33. Dimethyl sulfoxide reductase (Demethylmenaquinol 8), EC 1.8.5.3
   2-Demethylmenaquinol 8 + Dimethyl sulfoxide -> 2-Demethylmenaquinone 8 + Dimethyl sulfide + H2O  (cytosol)
   Genes: ECARS42123_RS18345 and ECARS42123_RS18350 and ECARS42123_RS18340

34. NADH dehydrogenase (demethylmenaquinone-8 & 0 protons), EC 1.6.5.3
   2-Demethylmenaquinone 8 + H+ + NADH -> 2-Demethylmenaquinol 8 + NAD+  (cytosol)
   Genes: WP_001295966.1 or ECARS42123_RS16745

35. Dimethyl sulfoxide reductase (2-demethylmenaquinone), periplasmatic
   2-Demethylmenaquinol 8 [cytosol] + Dimethyl sulfoxide [periplasm] -> 2-Demethylmenaquinone 8 [cytosol] + Dimethyl sulfide [periplasm] + H2O [periplasm]

36. Trimethylamine N-oxide reductase (demethylmenaquinol 8), EC 1.6.6.9
   2-Demethylmenaquinol 8 + H+ + Trimethylamine N-oxide -> 2-Demethylmenaquinone 8 + H2O + trimethylamine  (cytosol)
   Genes: ECARS42123_RS18345 and ECARS42123_RS18350 and ECARS42123_RS18340

37. NADH dehydrogenase (ubiquinone-8 ), EC 1.6.5.3
   H+ + NADH + Ubiquinone-8 -> NAD+ + Ubiquinol-8  (cytosol)
   Genes: WP_001295966.1 or ECARS42123_RS16745

38. NADH dehydrogenase (ubiquinone-8 & 3.5 protons), periplasmatic
   4.5 H+ [cytosol] + NADH [cytosol] + Ubiquinone-8 [cytosol] -> 3.5 H+ [periplasm] + NAD+ [cytosol] + Ubiquinol-8 [cytosol]

39. Nitrate reductase (Ubiquinol-8), periplasmatic
   2 H+ [cytosol] + Nitrate [cytosol] + Ubiquinol-8 [cytosol] -> H2O [cytosol] + 2 H+ [periplasm] + Nitrite [cytosol] + Ubiquinone-8 [cytosol]

40. Respiratory nitrate reductase, periplasmic (Ubiquinol), periplasmatic
   Nitrate [periplasm] + Ubiquinol-8 [cytosol] -> H2O [periplasm] + Nitrite [periplasm] + Ubiquinone-8 [cytosol]

41. sn-glycerol 3-phosphate:quinone oxidoreductase
   Glycerol 3-phosphate + Chinone <-> Dihydroxyacetone phosphate + Hydroquinone  (cytosol)
   Genes: WP_000448168.1

Genes: ECARS42123_RS18340, ECARS42123_RS18350, ECARS42123_RS18345, ECARS42123_RS18165, WP_000055963.1, ECARS42123_RS19085, ECARS42123_RS20270, ECARS42123_RS02965, WP_000796341.1, ECARS42123_RS17540, ECARS42123_RS07360, ECARS42123_RS07375, ECARS42123_RS17535, ECARS42123_RS16745, WP_001295966.1, 1005563.3.3696_50.peg, ECARS42123_RS27860, ECARS42123_RS02165, WP_000448168.1